One subsystem of 74426.49 (emmamglass/Bacterial_Pathogens_GENRE_Database), a genome-scale metabolic model of Collinsella aerofaciens: 6 reactions and 4 genes.
The model file names no subsystems; reactions are grouped by the subsystem or pathway that their identifiers have in BiGG, VMH, KEGG or MetaCyc, so a group may be only a fragment of its pathway.
Identifiers like caer:CSV91_07415 are KEGG genes, often of other species, which seem to stand in for this genome's matching genes.

reaction | equation | compartment | EC | gene rule | PMID
6-Methylthiopurine 5'-Monophosphate Ribonucleotide:Diphosphate Phospho-D-Ribosyltransferase | 6-Methylmercaptopurine + PRPP <=> 6-Methylthioinosine-5'-monophosphate + PPi + H+ | cytosol | 2.4.2.8 | caer:CSV91_07415 | -
6-Thioinosine 5'-Monophosphate:Diphosphate Phospho-D-Ribosyltransferase | Mercaptopurine + PRPP <=> 6-Thioinosine 5'-monophosphate + PPi + H+ | cytosol | 2.4.2.8 | caer:CSV91_07415 | -
6-thioinosine 5'-monophosphate:NAD+ oxidoreductase | H2O + NAD + 6-Thioinosine 5'-monophosphate <=> 6-Thioxanthine 5'-monophosphate + NADH + H+ | cytosol | 1.1.1.205 | caer:CSV91_02215 | -
6-Thioxanthine 5'-Monophosphate:L-Glutamine Amido-Ligase (Amp-Forming) | H2O + ATP + L-Glutamine + 6-Thioxanthine 5'-monophosphate <=> 6-Thioguanosine monophosphate + PPi + AMP + L-Glutamate + 3 H+ | cytosol | 6.3.5.2 | caer:CSV91_09760 | -
6-Thioguanosine Monophosphate:Diphosphate Phospho-D-Ribosyltransferase | Thioguanine + PRPP <=> 6-Thioguanosine monophosphate + PPi + H+ | cytosol | 2.4.2.8 | caer:CSV91_07415 | -
5,6-dihydro-5-fluorouracil amidohydrolase | 5-Fluorodihydrouracil + H2O <=> 2-Fluoro-3-ureidopropionic acid + H+ | cytosol | 3.5.2.2 | caer:CSV91_05060 | -

Genes: caer:CSV91_07415, caer:CSV91_02215, caer:CSV91_09760, caer:CSV91_05060

Subsystem: Drug metabolism - other enzymes